Pathway: Metabolic pathways - Vibrio tapetis subsp. tapetis (part 2 of 8)
KEGG pathway vta01100
Organism: Vibrio tapetis subsp. tapetis (Prokaryotes > Bacteria > other Gammaproteobacteria > Vibrio)
The steps and any description are KEGG's general ones. This genome's genes are matched to them by orthology.

[Heme biosynthesis, plants and bacteria, glutamate => heme (module M00121, complete in this genome)]
(9) Protoporphyrinogen IX <=> Protoporphyrin. Protoporphyrinogen IX + 3 Quinone <=> Protoporphyrin + 3 Hydroquinone (R09489, EC 1.3.5.3). Catalysed by menaquinone-dependent protoporphyrinogen oxidase: hemG (A3242).
(10) Protoporphyrin <=> Heme. Protoporphyrin + Fe2+ <=> Heme + 2 H+ (R00310, EC 4.98.1.1). Catalysed by protoporphyrin/coproporphyrin ferrochelatase: hemH (A1295).

[Histidine biosynthesis, PRPP => histidine (module M00026, complete in this genome)]
(1) 5-Phospho-alpha-D-ribose 1-diphosphate <=> 1-(5-Phospho-D-ribosyl)-ATP. 1-(5-Phospho-D-ribosyl)-ATP + Diphosphate <=> ATP + 5-Phospho-alpha-D-ribose 1-diphosphate (R01071, EC 2.4.2.17). Catalysed by ATP phosphoribosyltransferase: hisG (A1070).
(2) 1-(5-Phospho-D-ribosyl)-ATP <=> Phosphoribosyl-AMP. 1-(5-Phospho-D-ribosyl)-ATP + H2O <=> Phosphoribosyl-AMP + Diphosphate (R04035, EC 3.6.1.31). Catalysed by phosphoribosyl-AMP cyclohydrolase / phosphoribosyl-ATP pyrophosphohydrolase: hisI (A1033).
(3) Phosphoribosyl-AMP <=> 5-(5-Phospho-D-ribosylaminoformimino)-1-(5-phosphoribosyl)-imidazole-4-carboxamide. Phosphoribosyl-AMP + H2O <=> 5-(5-Phospho-D-ribosylaminoformimino)-1-(5-phosphoribosyl)-imidazole-4-carboxamide (R04037, EC 3.5.4.19). Catalysed by phosphoribosyl-AMP cyclohydrolase / phosphoribosyl-ATP pyrophosphohydrolase: hisI.
(4) 5-(5-Phospho-D-ribosylaminoformimino)-1-(5-phosphoribosyl)-imidazole-4-carboxamide <=> N-(5'-Phospho-D-1'-ribulosylformimino)-5-amino-1-(5''-phospho-D-ribosyl)-4-imidazolecarboxamide (R04640, EC 5.3.1.16). Catalysed by phosphoribosylformimino-5-aminoimidazole carboxamide ribotide isomerase: hisA (A1065).
(5) N-(5'-Phospho-D-1'-ribulosylformimino)-5-amino-1-(5''-phospho-D-ribosyl)-4-imidazolecarboxamide <=> D-erythro-1-(Imidazol-4-yl)glycerol 3-phosphate. N-(5'-Phospho-D-1'-ribulosylformimino)-5-amino-1-(5''-phospho-D-ribosyl)-4-imidazolecarboxamide + L-Glutamine <=> D-erythro-1-(Imidazol-4-yl)glycerol 3-phosphate + 1-(5'-Phosphoribosyl)-5-amino-4-imidazolecarboxamide + L-Glutamate (R04558, EC 4.3.2.10). Catalysed by imidazole glycerol-phosphate synthase subunit HisF: hisF (A1034), hisF (A3005); imidazole glycerol-phosphate synthase subunit HisH: hisH (A1066), hisH (A3006).
(6) D-erythro-1-(Imidazol-4-yl)glycerol 3-phosphate <=> 3-(Imidazol-4-yl)-2-oxopropyl phosphate. D-erythro-1-(Imidazol-4-yl)glycerol 3-phosphate <=> 3-(Imidazol-4-yl)-2-oxopropyl phosphate + H2O (R03457, EC 4.2.1.19). Catalysed by imidazoleglycerol-phosphate dehydratase / histidinol-phosphatase: hisB (A1067).
(7) 3-(Imidazol-4-yl)-2-oxopropyl phosphate <=> L-Histidinol phosphate. L-Histidinol phosphate + 2-Oxoglutarate <=> 3-(Imidazol-4-yl)-2-oxopropyl phosphate + L-Glutamate (R03243, EC 2.6.1.9). Catalysed by histidinol-phosphate aminotransferase: hisC (A1068).
(8) L-Histidinol phosphate <=> L-Histidinol. L-Histidinol phosphate + H2O <=> L-Histidinol + Orthophosphate (R03013, EC 3.1.3.15). Catalysed by imidazoleglycerol-phosphate dehydratase / histidinol-phosphatase: hisB.
(9) L-Histidinol <=> L-Histidinal. L-Histidinol + NAD+ <=> L-Histidinal + NADH + H+ (R03012, EC 1.1.1.23). Catalysed by histidinol dehydrogenase: hisD (A1069).
(10) L-Histidinal <=> L-Histidine. L-Histidinal + H2O + NAD+ <=> L-Histidine + NADH + H+ (R01163, EC 1.1.1.23). Catalysed by histidinol dehydrogenase: hisD.

[KDO2-lipid A biosynthesis, Raetz pathway, LpxL-LpxM type (module M00060, complete in this genome)]
(1) UDP-N-acetyl-alpha-D-glucosamine <=> UDP-3-O-(3-hydroxytetradecanoyl)-N-acetylglucosamine. (3R)-3-Hydroxytetradecanoyl-[acyl-carrier protein] + UDP-N-acetyl-alpha-D-glucosamine <=> Acyl-carrier protein + UDP-3-O-(3-hydroxytetradecanoyl)-N-acetylglucosamine (R04567, EC 2.3.1.129). Catalysed by UDP-N-acetylglucosamine acyltransferase: lpxA (A2332).
(2) UDP-3-O-(3-hydroxytetradecanoyl)-N-acetylglucosamine <=> UDP-3-O-(3-hydroxytetradecanoyl)-D-glucosamine. UDP-3-O-(3-hydroxytetradecanoyl)-N-acetylglucosamine + H2O <=> UDP-3-O-(3-hydroxytetradecanoyl)-D-glucosamine + Acetate (R04587, EC 3.5.1.108). Catalysed by UDP-3-O-[3-hydroxymyristoyl] N-acetylglucosamine deacetylase: lpxC (A0244).
(3) UDP-3-O-(3-hydroxytetradecanoyl)-D-glucosamine <=> UDP-2,3-bis(3-hydroxytetradecanoyl)glucosamine. UDP-3-O-(3-hydroxytetradecanoyl)-D-glucosamine + (3R)-3-Hydroxytetradecanoyl-[acyl-carrier protein] <=> UDP-2,3-bis(3-hydroxytetradecanoyl)glucosamine + Acyl-carrier protein (R04550, EC 2.3.1.191). Catalysed by UDP-3-O-[3-hydroxymyristoyl] glucosamine N-acyltransferase: A2039, lpxD (A2334).
(4) UDP-2,3-bis(3-hydroxytetradecanoyl)glucosamine <=> Lipid X. UDP-2,3-bis(3-hydroxytetradecanoyl)glucosamine + H2O <=> UMP + Lipid X (R04549, EC 3.6.1.54). Catalysed by UDP-2,3-diacylglucosamine hydrolase: lpxH (A1030).
(5) UDP-2,3-bis(3-hydroxytetradecanoyl)glucosamine + Lipid X <=> Lipid A disaccharide. UDP-2,3-bis(3-hydroxytetradecanoyl)glucosamine + Lipid X <=> UDP + Lipid A disaccharide (R04606, EC 2.4.1.182). Catalysed by lipid-A-disaccharide synthase: lpxB (A2331).
(6) Lipid A disaccharide <=> 2,3,2'3'-Tetrakis(3-hydroxytetradecanoyl)-D-glucosaminyl-1,6-beta-D-glucosamine 1,4'-bisphosphate. ATP + Lipid A disaccharide <=> ADP + 2,3,2'3'-Tetrakis(3-hydroxytetradecanoyl)-D-glucosaminyl-1,6-beta-D-glucosamine 1,4'-bisphosphate (R04657, EC 2.7.1.130). Catalysed by tetraacyldisaccharide 4'-kinase: lpxK (A1721).
(7) 2,3,2'3'-Tetrakis(3-hydroxytetradecanoyl)-D-glucosaminyl-1,6-beta-D-glucosamine 1,4'-bisphosphate <=> 3-Deoxy-D-manno-octulosonyl-lipid IV(A). 2,3,2'3'-Tetrakis(3-hydroxytetradecanoyl)-D-glucosaminyl-1,6-beta-D-glucosamine 1,4'-bisphosphate + CMP-3-deoxy-D-manno-octulosonate <=> 3-Deoxy-D-manno-octulosonyl-lipid IV(A) + CMP (R04658, EC 2.4.99.12). Catalysed by 3-deoxy-D-manno-octulosonic-acid transferase: kdtA (A3066).
(8) 3-Deoxy-D-manno-octulosonyl-lipid IV(A) <=> KDO2-lipid IVA. 3-Deoxy-D-manno-octulosonyl-lipid IV(A) + CMP-3-deoxy-D-manno-octulosonate <=> KDO2-lipid IVA + CMP (R05074, EC 2.4.99.13). Catalysed by 3-deoxy-D-manno-octulosonic-acid transferase: kdtA.
(9) KDO2-lipid IVA <=> Lauroyl-KDO2-lipid IV(A). Dodecanoyl-[acyl-carrier protein] + KDO2-lipid IVA <=> Lauroyl-KDO2-lipid IV(A) + Acyl-carrier protein (R05146, EC 2.3.1.241). Catalysed by Kdo2-lipid IVA lauroyltransferase/acyltransferase: htrB (A3083).
(10) Lauroyl-KDO2-lipid IV(A) <=> KDO2-lipid A. Tetradecanoyl-[acp] + Lauroyl-KDO2-lipid IV(A) <=> KDO2-lipid A + Acyl-carrier protein (R05075, EC 2.3.1.243). Catalysed by lauroyl-Kdo2-lipid IVA myristoyltransferase: msbB (A1253).

[Lysine biosynthesis, succinyl-DAP pathway, aspartate => lysine (module M00016, complete in this genome)]
(1) L-Aspartate <=> 4-Phospho-L-aspartate. ATP + L-Aspartate <=> ADP + 4-Phospho-L-aspartate (R00480, EC 2.7.2.4). Catalysed by aspartate kinase: lysC (A0105), lysC (A2728); bifunctional aspartokinase / homoserine dehydrogenase 1: thrA (A2621); bifunctional aspartokinase / homoserine dehydrogenase 2: metL (A2851).
(2) 4-Phospho-L-aspartate <=> L-Aspartate 4-semialdehyde. L-Aspartate 4-semialdehyde + Orthophosphate + NADP+ <=> 4-Phospho-L-aspartate + NADPH + H+ (R02291, EC 1.2.1.11). Catalysed by aspartate-semialdehyde dehydrogenase: asd (A2074), usg (A2165).
(3) L-Aspartate 4-semialdehyde <=> (2S,4S)-4-Hydroxy-2,3,4,5-tetrahydrodipicolinate. L-Aspartate 4-semialdehyde + Pyruvate <=> (2S,4S)-4-Hydroxy-2,3,4,5-tetrahydrodipicolinate + H2O (R10147, EC 4.3.3.7). Catalysed by 4-hydroxy-tetrahydrodipicolinate synthase: dapA (A2285).
(4) (2S,4S)-4-Hydroxy-2,3,4,5-tetrahydrodipicolinate <=> 2,3,4,5-Tetrahydrodipicolinate. 2,3,4,5-Tetrahydrodipicolinate + NAD+ + H2O <=> (2S,4S)-4-Hydroxy-2,3,4,5-tetrahydrodipicolinate + NADH + H+ (R04198, EC 1.17.1.8). Catalysed by 4-hydroxy-tetrahydrodipicolinate reductase: dapB (A2645). Alternatively: 2,3,4,5-Tetrahydrodipicolinate + NADP+ + H2O <=> (2S,4S)-4-Hydroxy-2,3,4,5-tetrahydrodipicolinate + NADPH + H+ (R04199, EC 1.17.1.8). Catalysed by 4-hydroxy-tetrahydrodipicolinate reductase: dapB.
(5) 2,3,4,5-Tetrahydrodipicolinate <=> N-Succinyl-2-L-amino-6-oxoheptanedioate. Succinyl-CoA + 2,3,4,5-Tetrahydrodipicolinate + H2O <=> CoA + N-Succinyl-2-L-amino-6-oxoheptanedioate (R04365, EC 2.3.1.117). Catalysed by 2,3,4,5-tetrahydropyridine-2,6-dicarboxylate N-succinyltransferase: dapD (A1510).
(6) N-Succinyl-2-L-amino-6-oxoheptanedioate <=> N-Succinyl-LL-2,6-diaminoheptanedioate. N-Succinyl-LL-2,6-diaminoheptanedioate + 2-Oxoglutarate <=> N-Succinyl-2-L-amino-6-oxoheptanedioate + L-Glutamate (R04475, EC 2.6.1.17). Catalysed by acetylornithine/N-succinyldiaminopimelate aminotransferase: argD (A2952).
(7) N-Succinyl-LL-2,6-diaminoheptanedioate <=> LL-2,6-Diaminoheptanedioate. N-Succinyl-LL-2,6-diaminoheptanedioate + H2O <=> Succinate + LL-2,6-Diaminoheptanedioate (R02734, EC 3.5.1.18). Catalysed by succinyl-diaminopimelate desuccinylase: dapE (A2281), B1054.
(8) LL-2,6-Diaminoheptanedioate <=> meso-2,6-Diaminoheptanedioate (R02735, EC 5.1.1.7). Catalysed by diaminopimelate epimerase: dapF (A3379).
(9) meso-2,6-Diaminoheptanedioate <=> L-Lysine. meso-2,6-Diaminoheptanedioate <=> L-Lysine + CO2 (R00451, EC 4.1.1.20). Catalysed by diaminopimelate decarboxylase: lysA (A3378), A3472.

[Methionine biosynthesis, aspartate => homoserine => methionine (module M00017, complete in this genome)]
(1) L-Aspartate <=> 4-Phospho-L-aspartate. Reaction R00480 (lysC, thrA, metL), as in step 1 of module M00016.
(2) 4-Phospho-L-aspartate <=> L-Aspartate 4-semialdehyde. Reaction R02291 (asd, usg), as in step 2 of module M00016.
(3) L-Aspartate 4-semialdehyde <=> L-Homoserine. L-Homoserine + NAD+ <=> L-Aspartate 4-semialdehyde + NADH + H+ (R01773, EC 1.1.1.3). Catalysed by bifunctional aspartokinase / homoserine dehydrogenase 1: thrA; bifunctional aspartokinase / homoserine dehydrogenase 2: metL. Alternatively: L-Homoserine + NADP+ <=> L-Aspartate 4-semialdehyde + NADPH + H+ (R01775, EC 1.1.1.3). Catalysed by bifunctional aspartokinase / homoserine dehydrogenase 1: thrA; bifunctional aspartokinase / homoserine dehydrogenase 2: metL.
(4) L-Homoserine <=> O-Succinyl-L-homoserine. Succinyl-CoA + L-Homoserine <=> CoA + O-Succinyl-L-homoserine (R01777, EC 2.3.1.46). Catalysed by homoserine O-succinyltransferase/O-acetyltransferase: metA (A2731).
(5) O-Succinyl-L-homoserine <=> L-Cystathionine. O-Succinyl-L-homoserine + L-Cysteine <=> L-Cystathionine + Succinate (R03260, EC 2.5.1.48). Catalysed by cystathionine gamma-synthase: metB (A2852).
(6) From the product of step 3: L-Homoserine <=> O-Phospho-L-homoserine. ATP + L-Homoserine <=> ADP + O-Phospho-L-homoserine (R01771, EC 2.7.1.39). Catalysed by homoserine kinase: thrB (A2620).
(7) O-Phospho-L-homoserine <=> L-Cystathionine. Reaction R13363. No gene is listed for this step.
(8) L-Cystathionine <=> L-Homocysteine. L-Cystathionine + H2O <=> L-Homocysteine + Ammonia + Pyruvate (R01286, EC 4.4.1.13). Catalysed by cysteine-S-conjugate beta-lyase: metC (A0869); cysteine-S-conjugate beta-lyase: malY (A2459).
(9) L-Homocysteine <=> L-Methionine. 5-Methyltetrahydrofolate + L-Homocysteine <=> Tetrahydrofolate + L-Methionine (R00946, EC 2.1.1.13). Catalysed by 5-methyltetrahydrofolate--homocysteine methyltransferase: metH (A2729). Alternatively: 5-Methyltetrahydropteroyltri-L-glutamate + L-Homocysteine <=> Tetrahydropteroyltri-L-glutamate + L-Methionine (R04405, EC 2.1.1.14). Catalysed by 5-methyltetrahydropteroyltriglutamate--homocysteine methyltransferase: metE (A0918), metE (B0147).

[Cobalamin biosynthesis, cobyrinate a,c-diamide => cobalamin (module M00122, complete in this genome)]
(1) Cob(II)yrinate a,c diamide <=> Adenosyl cobyrinate a,c diamide. 2 ATP + 2 Cob(II)yrinate a,c diamide + [Reduced NADPH---hemoprotein reductase] <=> 2 Triphosphate + 2 Adenosyl cobyrinate a,c diamide + [Oxidized NADPH---hemoprotein reductase] (R12184, EC 2.5.1.17). Catalysed by cob(I)alamin adenosyltransferase: btuR (A1140).
(2) Adenosyl cobyrinate a,c diamide <=> Adenosyl cobyrinate hexaamide. Adenosyl cobyrinate a,c diamide + 4 L-Glutamine + 4 ATP + 4 H2O <=> Adenosyl cobyrinate hexaamide + 4 L-Glutamate + 4 Orthophosphate + 4 ADP (R05225, EC 6.3.5.10). Catalysed by adenosylcobyric acid synthase: cobQ (B1729).
(3) Adenosyl cobyrinate hexaamide <=> Adenosyl cobinamide. ATP + Adenosyl cobyrinate hexaamide + (R)-1-Aminopropan-2-ol <=> ADP + Orthophosphate + Adenosyl cobinamide (R07302, EC 6.3.1.10). Catalysed by cobalamin biosynthesis protein CobC: cobC (B1457); adenosylcobinamide-phosphate synthase: A2636, cobD (B1456).
(4) Adenosyl cobinamide <=> Adenosyl cobinamide phosphate. Adenosyl cobinamide + ATP <=> Adenosyl cobinamide phosphate + ADP (R05221, EC 2.7.1.156). Catalysed by adenosylcobinamide kinase / adenosylcobinamide-phosphate guanylyltransferase: cobP (A0503). Alternatively: Adenosyl cobinamide + GTP <=> Adenosyl cobinamide phosphate + GDP (R06558, EC 2.7.1.156). Catalysed by adenosylcobinamide kinase / adenosylcobinamide-phosphate guanylyltransferase: cobP.
  Alternative to steps 3-4: Adenosyl cobyrinate hexaamide <=> Adenosyl cobinamide phosphate. Adenosyl cobyrinate hexaamide + D-1-Aminopropan-2-ol O-phosphate + ATP <=> Adenosyl cobinamide phosphate + ADP + Orthophosphate (R06529, EC 6.3.1.10). Catalysed by cobalamin biosynthesis protein CobC: cobC; adenosylcobinamide-phosphate synthase: A2636, cobD.
(5) Adenosyl cobinamide phosphate <=> Adenosine-GDP-cobinamide. Adenosyl cobinamide phosphate + GTP <=> Adenosine-GDP-cobinamide + Diphosphate (R05222, EC 2.7.7.62). Catalysed by adenosylcobinamide kinase / adenosylcobinamide-phosphate guanylyltransferase: cobP.
(6) New starting compound: Dimethylbenzimidazole <=> N1-(5-Phospho-alpha-D-ribosyl)-5,6-dimethylbenzimidazole. Nicotinate D-ribonucleotide + Dimethylbenzimidazole <=> Nicotinate + N1-(5-Phospho-alpha-D-ribosyl)-5,6-dimethylbenzimidazole + H+ (R04148, EC 2.4.2.21). Catalysed by nicotinate-nucleotide--dimethylbenzimidazole phosphoribosyltransferase: cobT (A0502).
(7) N1-(5-Phospho-alpha-D-ribosyl)-5,6-dimethylbenzimidazole <=> alpha-Ribazole. N1-(5-Phospho-alpha-D-ribosyl)-5,6-dimethylbenzimidazole + H2O <=> alpha-Ribazole + Orthophosphate (R04594, EC 3.1.3.73). Catalysed by alpha-ribazole phosphatase: B1802.
(8) Adenosine-GDP-cobinamide + alpha-Ribazole <=> Cobamide coenzyme. Cobamide coenzyme + GMP <=> Adenosine-GDP-cobinamide + alpha-Ribazole (R05223, EC 2.7.8.26). Catalysed by adenosylcobinamide-GDP ribazoletransferase: cobS (B1800).

[Riboflavin biosynthesis, plants and bacteria, GTP => riboflavin/FMN/FAD (module M00125, complete in this genome)]
(1) GTP <=> 2,5-Diamino-6-(5-phospho-D-ribosylamino)pyrimidin-4(3H)-one. GTP + 4 H2O <=> Formate + 2,5-Diamino-6-(5-phospho-D-ribosylamino)pyrimidin-4(3H)-one + 2 Orthophosphate (R00425, EC 3.5.4.25). Catalysed by GTP cyclohydrolase II: ribA (A0343); 3,4-dihydroxy 2-butanone 4-phosphate synthase / GTP cyclohydrolase II: ribB (A2384).
(2) 2,5-Diamino-6-(5-phospho-D-ribosylamino)pyrimidin-4(3H)-one <=> 5-Amino-6-(5'-phosphoribosylamino)uracil. 2,5-Diamino-6-(5-phospho-D-ribosylamino)pyrimidin-4(3H)-one + H2O <=> 5-Amino-6-(5'-phosphoribosylamino)uracil + Ammonia (R03459, EC 3.5.4.26). Catalysed by diaminohydroxyphosphoribosylaminopyrimidine deaminase / 5-amino-6-(5-phosphoribosylamino)uracil reductase: ribD (A2386).
(3) 5-Amino-6-(5'-phosphoribosylamino)uracil <=> 5-Amino-6-(5'-phospho-D-ribitylamino)uracil. 5-Amino-6-(5'-phospho-D-ribitylamino)uracil + NADP+ <=> 5-Amino-6-(5'-phosphoribosylamino)uracil + NADPH + H+ (R03458, EC 1.1.1.193). Catalysed by diaminohydroxyphosphoribosylaminopyrimidine deaminase / 5-amino-6-(5-phosphoribosylamino)uracil reductase: ribD.
(4) 5-Amino-6-(5'-phospho-D-ribitylamino)uracil <=> 5-Amino-6-(1-D-ribitylamino)uracil. 5-Amino-6-(5'-phospho-D-ribitylamino)uracil + H2O <=> 5-Amino-6-(1-D-ribitylamino)uracil + Orthophosphate (R07280, EC 3.1.3.104). Catalysed by FMN hydrolase / 5-amino-6-(5-phospho-D-ribitylamino)uracil phosphatase: yigB (A3382).
(5) New starting compound: D-Ribulose 5-phosphate <=> L-3,4-Dihydroxybutan-2-one 4-phosphate. D-Ribulose 5-phosphate <=> L-3,4-Dihydroxybutan-2-one 4-phosphate + Formate (R07281, EC 4.1.99.12). Catalysed by 3,4-dihydroxy 2-butanone 4-phosphate synthase: ribB (A2462); 3,4-dihydroxy 2-butanone 4-phosphate synthase / GTP cyclohydrolase II: ribB.
(6) 5-Amino-6-(1-D-ribitylamino)uracil + L-3,4-Dihydroxybutan-2-one 4-phosphate <=> 6,7-Dimethyl-8-(D-ribityl)lumazine. 5-Amino-6-(1-D-ribitylamino)uracil + L-3,4-Dihydroxybutan-2-one 4-phosphate <=> 6,7-Dimethyl-8-(D-ribityl)lumazine + 2 H2O + Orthophosphate (R04457, EC 2.5.1.78). Catalysed by 6,7-dimethyl-8-ribityllumazine synthase: ribH (A2383).
(7) 6,7-Dimethyl-8-(D-ribityl)lumazine <=> Riboflavin. 2 6,7-Dimethyl-8-(D-ribityl)lumazine <=> Riboflavin + 5-Amino-6-(1-D-ribitylamino)uracil (R00066, EC 2.5.1.9). Catalysed by riboflavin synthase: ribC (A0707), ribE (A2385).
(8) Riboflavin <=> FMN. ATP + Riboflavin <=> ADP + FMN (R00549, EC 2.7.1.26). Catalysed by riboflavin kinase / FMN adenylyltransferase: ribF (A2561).
(9) FMN <=> FAD. ATP + FMN <=> Diphosphate + FAD (R00161, EC 2.7.7.2). Catalysed by riboflavin kinase / FMN adenylyltransferase: ribF.

[Menaquinone biosynthesis, chorismate (+ polyprenyl-PP) => menaquinol (module M00116, complete in this genome)]
(1) Chorismate <=> Isochorismate (R01717, EC 5.4.4.2). Catalysed by isochorismate synthase: vibC (B1379); menaquinone-specific isochorismate synthase: menF (A1986).
(2) Isochorismate <=> 2-Succinyl-5-enolpyruvyl-6-hydroxy-3-cyclohexene-1-carboxylate. Isochorismate + 2-Oxoglutarate <=> 2-Succinyl-5-enolpyruvyl-6-hydroxy-3-cyclohexene-1-carboxylate + CO2 (R08165, EC 2.2.1.9). Catalysed by 2-succinyl-5-enolpyruvyl-6-hydroxy-3-cyclohexene-1-carboxylate synthase: menD (A1985).
(3) 2-Succinyl-5-enolpyruvyl-6-hydroxy-3-cyclohexene-1-carboxylate <=> (1R,6R)-6-Hydroxy-2-succinylcyclohexa-2,4-diene-1-carboxylate. 2-Succinyl-5-enolpyruvyl-6-hydroxy-3-cyclohexene-1-carboxylate <=> (1R,6R)-6-Hydroxy-2-succinylcyclohexa-2,4-diene-1-carboxylate + Pyruvate (R08166, EC 4.2.99.20). Catalysed by 2-succinyl-6-hydroxy-2,4-cyclohexadiene-1-carboxylate synthase: yfbB (A1984).
(4) (1R,6R)-6-Hydroxy-2-succinylcyclohexa-2,4-diene-1-carboxylate <=> 2-Succinylbenzoate. 2-Succinylbenzoate + H2O <=> (1R,6R)-6-Hydroxy-2-succinylcyclohexa-2,4-diene-1-carboxylate (R04031, EC 4.2.1.113). Catalysed by o-succinylbenzoate synthase: menC (A1982).
(5) 2-Succinylbenzoate <=> 2-Succinylbenzoyl-CoA. ATP + 2-Succinylbenzoate + CoA <=> AMP + Diphosphate + 2-Succinylbenzoyl-CoA (R04030, EC 6.2.1.26). Catalysed by o-succinylbenzoate---CoA ligase: A1981.
(6) 2-Succinylbenzoyl-CoA <=> 1,4-Dihydroxy-2-naphthoyl-CoA. 2-Succinylbenzoyl-CoA <=> 1,4-Dihydroxy-2-naphthoyl-CoA + H2O (R07263, EC 4.1.3.36). Catalysed by naphthoate synthase: menB (A1983).
(7) 1,4-Dihydroxy-2-naphthoyl-CoA <=> 1,4-Dihydroxy-2-naphthoate. 1,4-Dihydroxy-2-naphthoyl-CoA + H2O <=> 1,4-Dihydroxy-2-naphthoate + CoA (R07262, EC 3.1.2.28). Catalysed by 1,4-dihydroxy-2-naphthoyl-CoA hydrolase: ydiI (B1648).
(8) 1,4-Dihydroxy-2-naphthoate + all-trans-Polyprenyl diphosphate <=> Demethylmenaquinol. all-trans-Polyprenyl diphosphate + 1,4-Dihydroxy-2-naphthoate <=> Demethylmenaquinol + Diphosphate + CO2 (R10757, EC 2.5.1.74). Catalysed by 1,4-dihydroxy-2-naphthoate polyprenyltransferase: menA (A2861).
(9) Demethylmenaquinol <=> Menaquinol. Demethylmenaquinol + S-Adenosyl-L-methionine <=> Menaquinol + S-Adenosyl-L-homocysteine (R09736, EC 2.1.1.163). Catalysed by demethylmenaquinone methyltransferase / 2-methoxy-6-polyprenyl-1,4-benzoquinol methylase: ubiE (A3150).

[Ubiquinone biosynthesis, prokaryotes, chorismate (+ polyprenyl-PP) => ubiquinol (module M00117, complete in this genome)]
(1) Chorismate <=> 4-Hydroxybenzoate. 4-Hydroxybenzoate + Pyruvate <=> Chorismate (R01302, EC 4.1.3.40). Catalysed by chorismate lyase: ubiC (A3429).
(2) 4-Hydroxybenzoate + all-trans-Polyprenyl diphosphate <=> 4-Hydroxy-3-polyprenylbenzoate. all-trans-Polyprenyl diphosphate + 4-Hydroxybenzoate <=> 4-Hydroxy-3-polyprenylbenzoate + Diphosphate (R05000, EC 2.5.1.39). Catalysed by 4-hydroxybenzoate polyprenyltransferase: ubiA (A3430).
(3) 4-Hydroxy-3-polyprenylbenzoate <=> 2-Polyprenylphenol. 2-Polyprenylphenol + CO2 <=> 4-Hydroxy-3-polyprenylbenzoate (R04985, EC 4.1.1.98). Catalysed by 4-hydroxy-3-polyprenylbenzoate decarboxylase: ubiD (A3352); flavin prenyltransferase: A2661.
(4) 2-Polyprenylphenol <=> 2-Polyprenyl-6-hydroxyphenol. 2-Polyprenylphenol + NADPH + H+ + Oxygen <=> 2-Polyprenyl-6-hydroxyphenol + NADP+ + H2O (R08768, EC 1.14.13.240). Catalysed by 2-polyprenylphenol 6-hydroxylase: visC (A0062).
(5) 2-Polyprenyl-6-hydroxyphenol <=> 2-Polyprenyl-6-methoxyphenol. 2-Polyprenyl-6-hydroxyphenol + S-Adenosyl-L-methionine <=> 2-Polyprenyl-6-methoxyphenol + S-Adenosyl-L-homocysteine (R08769, EC 2.1.1.222). Catalysed by 2-polyprenyl-6-hydroxyphenyl methylase / 3-demethylubiquinone-9 3-methyltransferase: ubiG (A0410).
(6) 2-Polyprenyl-6-methoxyphenol <=> 2-Methoxy-6-all-trans-polyprenyl-1,4-benzoquinol. 2-Polyprenyl-6-methoxyphenol + Oxygen <=> 2-Methoxy-6-all-trans-polyprenyl-1,4-benzoquinol + H2O (R12658, EC 1.14.13.-). Catalysed by 2-octaprenyl-6-methoxyphenol hydroxylase: ubiH (A0061).
(7) 2-Methoxy-6-all-trans-polyprenyl-1,4-benzoquinol <=> 5-Methoxy-2-methyl-3-(all-trans-polyprenyl)benzene-1,4-diol. S-Adenosyl-L-methionine + 2-Methoxy-6-all-trans-polyprenyl-1,4-benzoquinol <=> S-Adenosyl-L-homocysteine + 5-Methoxy-2-methyl-3-(all-trans-polyprenyl)benzene-1,4-diol (R09737, EC 2.1.1.201). Catalysed by demethylmenaquinone methyltransferase / 2-methoxy-6-polyprenyl-1,4-benzoquinol methylase: ubiE.
(8) 5-Methoxy-2-methyl-3-(all-trans-polyprenyl)benzene-1,4-diol <=> 3-Demethylubiquinol. 5-Methoxy-2-methyl-3-(all-trans-polyprenyl)benzene-1,4-diol + Reduced acceptor + Oxygen <=> 3-Demethylubiquinol + Acceptor + H2O (R12067, EC 1.14.99.60). Catalysed by 3-demethoxyubiquinol 3-hydroxylase: ubiF (A1423).
(9) 3-Demethylubiquinol <=> Ubiquinol. S-Adenosyl-L-methionine + 3-Demethylubiquinol <=> S-Adenosyl-L-homocysteine + Ubiquinol (R12657, EC 2.1.1.64). Catalysed by 2-polyprenyl-6-hydroxyphenyl methylase / 3-demethylubiquinone-9 3-methyltransferase: ubiG.

[Thiamine biosynthesis, prokaryotes, AIR (+ DXP/tyrosine) => TMP/TPP (module M00127, complete in this genome)]
(1) Sulfur-carrier protein <=> Adenylyl-[sulfur-carrier protein]. Sulfur-carrier protein + ATP <=> Adenylyl-[sulfur-carrier protein] + Diphosphate (R07459, EC 2.7.7.73). Catalysed by sulfur carrier protein ThiS adenylyltransferase: thiF (A3230).
(2) Adenylyl-[sulfur-carrier protein] <=> Thiocarboxy-[sulfur-carrier protein]. [Enzyme]-S-sulfanylcysteine + Adenylyl-[sulfur-carrier protein] + Reduced acceptor <=> AMP + Thiocarboxy-[sulfur-carrier protein] + [Enzyme]-cysteine + Acceptor (R07461, EC 2.8.1.4). Catalysed by tRNA uracil 4-sulfurtransferase: thiI (A2374).
(3) New starting compound: L-Tyrosine <=> Iminoglycine. L-Tyrosine + S-Adenosyl-L-methionine + Reduced acceptor <=> Iminoglycine + 4-Cresol + 5'-Deoxyadenosine + L-Methionine + Acceptor (R10246, EC 4.1.99.19). Catalysed by 2-iminoacetate synthase: thiH (A3227).
(4) 1-Deoxy-D-xylulose 5-phosphate + Iminoglycine + Thiocarboxy-[sulfur-carrier protein] <=> 2-[(2R,5Z)-2-Carboxy-4-methylthiazol-5(2H)-ylidene]ethyl phosphate. 1-Deoxy-D-xylulose 5-phosphate + Iminoglycine + Thiocarboxy-[sulfur-carrier protein] <=> 2-[(2R,5Z)-2-Carboxy-4-methylthiazol-5(2H)-ylidene]ethyl phosphate + Sulfur-carrier protein + 2 H2O (R10247, EC 2.8.1.10). Catalysed by thiazole synthase: thiG (A3228).
(5) 2-[(2R,5Z)-2-Carboxy-4-methylthiazol-5(2H)-ylidene]ethyl phosphate <=> 2-(2-Carboxy-4-methylthiazol-5-yl)ethyl phosphate. Reaction R09977. No gene is listed for this step.
(6) New starting compound: Aminoimidazole ribotide <=> 4-Amino-2-methyl-5-(phosphooxymethyl)pyrimidine. Aminoimidazole ribotide + S-Adenosyl-L-methionine <=> 4-Amino-2-methyl-5-(phosphooxymethyl)pyrimidine + 5'-Deoxyadenosine + L-Methionine + Formate + CO (R03472, EC 4.1.99.17). Catalysed by phosphomethylpyrimidine synthase: thiC (A3232).
(7) 4-Amino-2-methyl-5-(phosphooxymethyl)pyrimidine <=> 4-Amino-5-hydroxymethyl-2-methylpyrimidine diphosphate. ATP + 4-Amino-2-methyl-5-(phosphooxymethyl)pyrimidine <=> ADP + 4-Amino-5-hydroxymethyl-2-methylpyrimidine diphosphate (R04509, EC 2.7.4.7). Catalysed by hydroxymethylpyrimidine/phosphomethylpyrimidine kinase: thiD (B0314).
(8) 4-Amino-5-hydroxymethyl-2-methylpyrimidine diphosphate + 2-(2-Carboxy-4-methylthiazol-5-yl)ethyl phosphate <=> Thiamin monophosphate. 4-Amino-5-hydroxymethyl-2-methylpyrimidine diphosphate + 2-(2-Carboxy-4-methylthiazol-5-yl)ethyl phosphate <=> Thiamin monophosphate + Diphosphate + CO2 (R10712, EC 2.5.1.3). Catalysed by thiamine-phosphate pyrophosphorylase: thiE (A3231).
(9) Thiamin monophosphate <=> Thiamin diphosphate. ATP + Thiamin monophosphate <=> ADP + Thiamin diphosphate (R00617, EC 2.7.4.16). Catalysed by thiamine-monophosphate kinase: thiL (A2381).

[Deoxyribonucleotide biosynthesis, ADP/GDP/CDP/UDP => dATP/dGTP/dCTP/dUTP (module M00053, complete in this genome)]
(1) ADP <=> dADP. dADP + Thioredoxin disulfide + H2O <=> Thioredoxin + ADP (R02017, EC 1.17.4.1). Catalysed by ribonucleoside-diphosphate reductase alpha chain: nrdA (A0409), rnr (A1840); ribonucleoside-diphosphate reductase beta chain: nrdB (A0408), Rrm2b (A1839).
(2) dADP <=> dATP. ATP + dADP <=> ADP + dATP (R01137, EC 2.7.4.6). Catalysed by nucleoside-diphosphate kinase: ndk (A2484).
(3) New starting compound: GDP <=> dGDP. dGDP + Thioredoxin disulfide + H2O <=> GDP + Thioredoxin (R02019, EC 1.17.4.1). Catalysed by ribonucleoside-diphosphate reductase alpha chain: nrdA, rnr; ribonucleoside-diphosphate reductase beta chain: nrdB, Rrm2b.
(4) dGDP <=> dGTP. ATP + dGDP <=> ADP + dGTP (R01857, EC 2.7.4.6). Catalysed by nucleoside-diphosphate kinase: ndk.
(5) New starting compound: CDP <=> dCDP. dCDP + Thioredoxin disulfide + H2O <=> Thioredoxin + CDP (R02024, EC 1.17.4.1). Catalysed by ribonucleoside-diphosphate reductase alpha chain: nrdA, rnr; ribonucleoside-diphosphate reductase beta chain: nrdB, Rrm2b.
(6) dCDP <=> dCTP. ATP + dCDP <=> ADP + dCTP (R02326, EC 2.7.4.6). Catalysed by nucleoside-diphosphate kinase: ndk.
(7) New starting compound: UDP <=> dUDP. dUDP + Thioredoxin disulfide + H2O <=> Thioredoxin + UDP (R02018, EC 1.17.4.1). Catalysed by ribonucleoside-diphosphate reductase alpha chain: nrdA, rnr; ribonucleoside-diphosphate reductase beta chain: nrdB, Rrm2b.
(8) dUDP <=> dUTP. ATP + dUDP <=> ADP + dUTP (R02331, EC 2.7.4.6). Catalysed by nucleoside-diphosphate kinase: ndk.

[Gluconeogenesis, oxaloacetate => fructose-6P (module M00003, complete in this genome)]
(1) Oxaloacetate <=> Phosphoenolpyruvate. ATP + Oxaloacetate <=> ADP + Phosphoenolpyruvate + CO2 (R00341, EC 4.1.1.49). Catalysed by phosphoenolpyruvate carboxykinase (ATP): pck (A3122).
(2) Phosphoenolpyruvate <=> 2-Phospho-D-glycerate. 2-Phospho-D-glycerate <=> Phosphoenolpyruvate + H2O (R00658, EC 4.2.1.11). Catalysed by enolase 1/2/3: eno (A0084).
(3) 2-Phospho-D-glycerate <=> 3-Phospho-D-glycerate (R01518, EC 5.4.2.11, 5.4.2.12). Catalysed by 2,3-bisphosphoglycerate-independent phosphoglycerate mutase: gpmI (A2982); 2,3-bisphosphoglycerate-dependent phosphoglycerate mutase: B1446.
(4) 3-Phospho-D-glycerate <=> 3-Phospho-D-glyceroyl phosphate. ATP + 3-Phospho-D-glycerate <=> ADP + 3-Phospho-D-glyceroyl phosphate (R01512, EC 2.7.2.3). Catalysed by phosphoglycerate kinase: pgk (A0048).
(5) 3-Phospho-D-glyceroyl phosphate <=> D-Glyceraldehyde 3-phosphate. D-Glyceraldehyde 3-phosphate + Orthophosphate + NAD+ <=> 3-Phospho-D-glyceroyl phosphate + NADH + H+ (R01061, EC 1.2.1.12). Catalysed by glyceraldehyde 3-phosphate dehydrogenase (phosphorylating): A0507, gapA (A2093).
(6) D-Glyceraldehyde 3-phosphate <=> Glycerone phosphate (R01015, EC 5.3.1.1). Catalysed by triosephosphate isomerase (TIM): tpiA (A2870).
(7) Glycerone phosphate + D-Glyceraldehyde 3-phosphate <=> D-Fructose 1,6-bisphosphate. D-Fructose 1,6-bisphosphate <=> Glycerone phosphate + D-Glyceraldehyde 3-phosphate (R01068, EC 4.1.2.13). Catalysed by fructose-bisphosphate aldolase, class II: fbaA (A0049).
(8) D-Fructose 1,6-bisphosphate <=> D-Fructose 6-phosphate. D-Fructose 1,6-bisphosphate + H2O <=> D-Fructose 6-phosphate + Orthophosphate (R00762, EC 3.1.3.11). Catalysed by fructose-1,6-bisphosphatase II: glpX (A2865); fructose-1,6-bisphosphatase I: fbp (A2664).

[Ubiquinone biosynthesis, O2-independent, prokaryotes, chorismate (+ polyprenyl-PP) => ubiquinol (module M00989, complete in this genome)]
(1) Chorismate <=> 4-Hydroxybenzoate. Reaction R01302 (ubiC), as in step 1 of module M00117.
(2) 4-Hydroxybenzoate + all-trans-Polyprenyl diphosphate <=> 4-Hydroxy-3-polyprenylbenzoate. Reaction R05000 (ubiA), as in step 2 of module M00117.
(3) 4-Hydroxy-3-polyprenylbenzoate <=> 2-Polyprenylphenol. Reaction R04985 (ubiD, A2661), as in step 3 of module M00117.
(4) 2-Polyprenylphenol <=> 2-Polyprenyl-6-hydroxyphenol. 2-Polyprenylphenol + Prephenate + Acceptor <=> 2-Polyprenyl-6-hydroxyphenol + Phenylpyruvate + CO2 + Reduced acceptor (R13439, EC 1.97.1.15). Catalysed by 2-(all-trans-polyprenyl)phenol 6-hydroxylase (prephenate) UbiU: yhbU (A1577); 2-(all-trans-polyprenyl)phenol 6-hydroxylase (prephenate) UbiV: yhbV (A1578).
(5) 2-Polyprenyl-6-hydroxyphenol <=> 2-Polyprenyl-6-methoxyphenol. Reaction R08769 (ubiG), as in step 5 of module M00117.
(6) 2-Polyprenyl-6-methoxyphenol <=> 2-Methoxy-6-all-trans-polyprenyl-1,4-benzoquinol. 2-Polyprenyl-6-methoxyphenol + Prephenate + Acceptor <=> 2-Methoxy-6-all-trans-polyprenyl-1,4-benzoquinol + Phenylpyruvate + CO2 + Reduced acceptor (R13440, EC 1.97.1.15). Catalysed by 2-(all-trans-polyprenyl)phenol 6-hydroxylase (prephenate) UbiU: yhbU; 2-(all-trans-polyprenyl)phenol 6-hydroxylase (prephenate) UbiV: yhbV.
(7) 2-Methoxy-6-all-trans-polyprenyl-1,4-benzoquinol <=> 5-Methoxy-2-methyl-3-(all-trans-polyprenyl)benzene-1,4-diol. Reaction R09737 (ubiE), as in step 7 of module M00117.
(8) 5-Methoxy-2-methyl-3-(all-trans-polyprenyl)benzene-1,4-diol <=> 3-Demethylubiquinol. 5-Methoxy-2-methyl-3-(all-trans-polyprenyl)benzene-1,4-diol + Prephenate + Acceptor <=> 3-Demethylubiquinol + Phenylpyruvate + CO2 + Reduced acceptor (R13441, EC 1.97.1.15). Catalysed by 2-(all-trans-polyprenyl)phenol 6-hydroxylase (prephenate) UbiU: yhbU; 2-(all-trans-polyprenyl)phenol 6-hydroxylase (prephenate) UbiV: yhbV.
(9) 3-Demethylubiquinol <=> Ubiquinol. Reaction R12657 (ubiG), as in step 9 of module M00117.

[PreQ1 biosynthesis, GTP => 7-Aminomethyl-7-deazaguanine (module M00988, complete in this genome)]
(1) GTP <=> Formamidopyrimidine nucleoside triphosphate. Reaction R00428 (folE), as in step 1 of module M00126.
(2) Formamidopyrimidine nucleoside triphosphate <=> 2,5-Diaminopyrimidine nucleoside triphosphate. Reaction R05046 (folE), as in step 2 of module M00126.
(3) 2,5-Diaminopyrimidine nucleoside triphosphate <=> 2,5-Diamino-6-(5'-triphosphoryl-3',4'-trihydroxy-2'-oxopentyl)-amino-4-oxopyrimidine. Reaction R05048 (folE), as in step 3 of module M00126.
(4) 2,5-Diamino-6-(5'-triphosphoryl-3',4'-trihydroxy-2'-oxopentyl)-amino-4-oxopyrimidine <=> 7,8-Dihydroneopterin 3'-triphosphate. Reaction R04639 (folE), as in step 4 of module M00126.
(5) 7,8-Dihydroneopterin 3'-triphosphate <=> 6-Carboxy-5,6,7,8-tetrahydropterin. 7,8-Dihydroneopterin 3'-triphosphate + H2O <=> 6-Carboxy-5,6,7,8-tetrahydropterin + Acetaldehyde + Triphosphate (R09959, EC 4.1.2.50). Catalysed by 6-pyruvoyltetrahydropterin/6-carboxytetrahydropterin synthase: ygcM (A0846).
(6) 6-Carboxy-5,6,7,8-tetrahydropterin <=> 7-Carboxy-7-carbaguanine. 6-Carboxy-5,6,7,8-tetrahydropterin <=> 7-Carboxy-7-carbaguanine + Ammonia (R10002, EC 4.3.99.3). Catalysed by 7-carboxy-7-deazaguanine synthase: ygcF (A0772).
